Path2Models BMID000000141937: DDT degradation
Organism: Campylobacter curvus (strain 525.92)
2 reactions and 1 gene.
The model assigns no subsystems; reactions are grouped by the KEGG pathway of their KEGG reaction, so a group may be only a fragment of its pathway. Arrows are two-way because the pipeline did not curate directions.

1. R05395, EC 1.3.1.-
   H(+) + NADH(2-) + 2,3-dihydroxy-DDT <=> (1S,2S)-DDT-2,3-dihydrodiol + NAD(+)  (intracellular)
   Genes: CCV52592_1538

2. R05396, EC 1.3.1.-
   H(+) + 2,3-dihydroxy-DDT + NADPH <=> (1S,2S)-DDT-2,3-dihydrodiol + NADP(+)  (intracellular)
   Genes: CCV52592_1538